1292.160 (emmamglass/PATHGENN): Limonene and pinene degradation
Organism: Staphylococcus warneri
6 reactions and 10 genes.
The model file names no subsystems; reactions are grouped by the subsystem or pathway that their identifiers have in BiGG, VMH, KEGG or MetaCyc, so a group may be only a fragment of its pathway.
Identifiers like swa:A284_04405 are KEGG genes, often of other species, which seem to stand in for this genome's matching genes.

1. Aldehyde:NAD+ oxidoreductase (rxn04234_c), EC 1.2.1.3
   Perillaldehyde + H2O + NAD <=> Perillic acid + NADH + 2 H+  (cytosol)
   Genes: swa:A284_04405 or sdo:SD1155_00320 or swa:A284_01890

2. 4-isopropenyl-7-methyloxepan-2-one lactonohydrolase (rxn14136_c), EC 3.1.1.83
   (4S,7R)-4-Isopropenyl-7-methyl-2-oxo-oxepanone + H2O => (3S)-6-Hydroxy-3-isopropenyl-heptanoate + H+  (cytosol)
   Genes: cbw:RR42_s1723 or seq:SZO_15360 or lmoi:VV02_16325 or lmoi:VV02_08280

3. limonene,NADPH:oxygen oxidoreductase (rxn16230_c), EC 1.14.13.107
   (+)-Limonene + NADPH + O2 + H+ => Limonene oxide + H2O + NADP  (cytosol)
   Genes: amyb:BKN51_26440 or nod:FOH10_22590 or sphd:HY78_18285

4. (S)-limonene,NADH:oxygen oxidoreductase (rxn16222_c), EC 1.14.13.107
   Limonene + NADH + O2 + H+ => (4S)-Limonene-1,2-epoxide + H2O + NAD  (cytosol)
   Genes: amyb:BKN51_26440 or nod:FOH10_22590 or sphd:HY78_18285

5. Limonene 1,2-Monooxygenase (rxn04264_c), EC 1.14.13.107
   NADH + O2 + H+ + (+)-Limonene => H2O + NAD + Limonene oxide  (cytosol)
   Genes: amyb:BKN51_26440 or nod:FOH10_22590 or sphd:HY78_18285

6. (S)-limonene,NADPH:oxygen oxidoreductase (rxn16226_c), EC 1.14.13.107
   NADPH + O2 + H+ + Limonene => H2O + NADP + (4S)-Limonene-1,2-epoxide  (cytosol)
   Genes: amyb:BKN51_26440 or nod:FOH10_22590 or sphd:HY78_18285

Genes: swa:A284_04405, sdo:SD1155_00320, swa:A284_01890, cbw:RR42_s1723, seq:SZO_15360, lmoi:VV02_16325, lmoi:VV02_08280, amyb:BKN51_26440, nod:FOH10_22590, sphd:HY78_18285